Psychrobacter_sp_S7_bc06_testmultiplegenomes (TheMEMOLab/SalmonMicrobialGenomeAtlas_SMGA): Reactions with no subsystem
Organism: an organism or community that the file does not name
11 reactions and 34 genes.

reaction | equation | compartment | EC | gene rule | PMID
ATP synthase (four protons for one ATP) | ADP [cytosol] + 4 proton [extracellular space] + hydrogenphosphate [cytosol] <=> ATP [cytosol] + Water [cytosol] + 3 proton [cytosol] | several | 3.6.3.14 | Psychrobacter_sp._S7_bc06__testmultiplegenomes.RAST.CDS.2520 or Psychrobacter_sp._S7_bc06__testmultiplegenomes.RAST.CDS.2521 or (Psychrobacter_sp._S7_bc06__testmultiplegenomes.RAST.CDS.2516 and Psychrobacter_sp._S7_bc06__testmultiplegenomes.RAST.CDS.2519 and Psychrobacter_sp._S7_bc06__testmultiplegenomes.RAST.CDS.2517 and Psychrobacter_sp._S7_bc06__testmultiplegenomes.RAST.CDS.2523 and Psychrobacter_sp._S7_bc06__testmultiplegenomes.RAST.CDS.2515 and Psychrobacter_sp._S7_bc06__testmultiplegenomes.RAST.CDS.2518) or Psychrobacter_sp._S7_bc06__testmultiplegenomes.RAST.CDS.2522 | -
Fe2 NAD oxidoreductase irreversible | 2 Fe3+ + Nicotinamide adenine dinucleotide - reduced => 2 Fe2+ + proton + Nicotinamide adenine dinucleotide | cytosol | - | - | -
bio1 | 0.00280616 10-Formyltetrahydrofolate + 0.00280616 2-Demethylmenaquinone 8 + 0.00280616 5-Methyltetrahydrofolate + 0.00280616 acyl carrier protein + 0.0250106 Peptidoglycan polymer (n subunits) + 0.00280616 Adenosylcobalamin + 0.427934 L-alanine + 0.00280616 S-Adenosyl-L-methionine + 0.246697 L-arginine + 0.200831 L-asparagine + 0.200831 L-aspartate + 40.1102 ATP + 0.00280616 Biotin + 0.00280616 calcium(2+) + 0.00280616 Chloride + 0.0311453 cardiolipin (tetraoctadecanoyl, n-C18:0) + 0.00280616 Coenzyme A + 0.00280616 Co2+ + 0.0250106 core oligosaccharide lipid A + 0.0841036 CTP + 0.00280616 Cu2+ + 0.0761465 L-cysteine + 0.0182649 dATP + 0.0137788 dCTP + 0.0137788 dGTP + DNA replication + 0.0182649 dTTP + 0.00280616 Flavin adenine dinucleotide oxidized + 0.00280616 Fe2+ + 0.00280616 Fe3+ + 0.00280616 FMN + 0.219088 L-glutamine + 0.219088 L-glutamate + 0.50987 Glycine + 0.00280616 Reduced glutathione + 0.135407 GTP + 35.5403 Water + 0.0792636 L-histidine + 0.241799 L-isoleucine + 0.00280616 potassium + 0.375389 L-leucine + 0.285438 L-lysine + 0.127801 L-methionine + 0.00280616 magnesium + 0.00280616 Mn2+ + 0.00280616 Menaquinone 8 + 0.00280616 Nicotinamide adenine dinucleotide + 0.00280616 Nicotinamide adenine dinucleotide phosphate + 0.0311453 phosphatidylethanolamine (dioctadecanoyl, n-C18:0) + 0.0311453 Phosphatidylglycerol (dioctadecanoyl, n-C18:0) + 0.154519 L-phenylalanine + 0.00280616 Protoheme + 0.184355 L-proline + Protein biosynthesis + 0.00280616 Putrescine + 0.00280616 Pyridoxal 5-phosphate + 0.00280616 Ubiquinone-8 + 0.00280616 Riboflavin + RNA transcription + 0.179456 L-serine + 0.00280616 Siroheme + 0.00280616 sulfate + 0.00280616 Spermidine + 0.00280616 5,6,7,8-Tetrahydrofolate + 0.00280616 Thiamine diphosphate + 0.211073 L-threonine + 0.0472019 L-tryptophan + 0.120677 L-tyrosine + 0.00280616 UDP-N-acetyl-alpha-D-glucosamine(2-) + 0.0250106 Undecaprenyl diphosphate + 0.0908319 UTP + 0.352233 L-valine + 0.00280616 Zinc => 0.0250106 Peptidoglycan polymer (n-1 subunits) + 40 ADP + 0.00280616 apoprotein + Produced biomass + 0.00280616 Cobinamide + 0.00280616 5,6-Dimethylbenzimidazole + 40 proton + 39.9972 hydrogenphosphate + 0.484605 Diphosphate | cytosol | - | - | -
ferredoxin oxidoreductase | Reduced ferredoxin + Nicotinamide adenine dinucleotide phosphate <=> Oxidized ferredoxin + proton + Nicotinamide adenine dinucleotide phosphate - reduced | cytosol | - | Psychrobacter_sp._S7_bc06__testmultiplegenomes.RAST.CDS.674 or Psychrobacter_sp._S7_bc06__testmultiplegenomes.RAST.CDS.941 | -
hydrogenase (ubiquinone-8: 2 protons) | Hydrogen [cytosol] + 2 proton [cytosol] + Ubiquinone-8 [cytosol] => 2 proton [extracellular space] + Ubiquinol-8 [cytosol] | several | - | Psychrobacter_sp._S7_bc06__testmultiplegenomes.RAST.CDS.791 | -
NADH dehydrogenase (ubiquinone-8 ) | proton + Nicotinamide adenine dinucleotide - reduced + Ubiquinone-8 => Nicotinamide adenine dinucleotide + Ubiquinol-8 | cytosol | - | Psychrobacter_sp._S7_bc06__testmultiplegenomes.RAST.CDS.57 or Psychrobacter_sp._S7_bc06__testmultiplegenomes.RAST.CDS.2714 or Psychrobacter_sp._S7_bc06__testmultiplegenomes.RAST.CDS.1491 | -
NADH dehydrogenase (ubiquinone-8 & 3.5 protons) | 4.5 proton [cytosol] + Nicotinamide adenine dinucleotide - reduced [cytosol] + Ubiquinone-8 [cytosol] => 3.5 proton [extracellular space] + Nicotinamide adenine dinucleotide [cytosol] + Ubiquinol-8 [cytosol] | several | 1.6.5.3 | Psychrobacter_sp._S7_bc06__testmultiplegenomes.RAST.CDS.669 and (Psychrobacter_sp._S7_bc06__testmultiplegenomes.RAST.CDS.668 or Psychrobacter_sp._S7_bc06__testmultiplegenomes.RAST.CDS.612) and Psychrobacter_sp._S7_bc06__testmultiplegenomes.RAST.CDS.673 and Psychrobacter_sp._S7_bc06__testmultiplegenomes.RAST.CDS.662 and Psychrobacter_sp._S7_bc06__testmultiplegenomes.RAST.CDS.664 and Psychrobacter_sp._S7_bc06__testmultiplegenomes.RAST.CDS.670 and Psychrobacter_sp._S7_bc06__testmultiplegenomes.RAST.CDS.662 and Psychrobacter_sp._S7_bc06__testmultiplegenomes.RAST.CDS.667 and Psychrobacter_sp._S7_bc06__testmultiplegenomes.RAST.CDS.661 and Psychrobacter_sp._S7_bc06__testmultiplegenomes.RAST.CDS.666 and Psychrobacter_sp._S7_bc06__testmultiplegenomes.RAST.CDS.672 and Psychrobacter_sp._S7_bc06__testmultiplegenomes.RAST.CDS.665 and Psychrobacter_sp._S7_bc06__testmultiplegenomes.RAST.CDS.660 and Psychrobacter_sp._S7_bc06__testmultiplegenomes.RAST.CDS.671 | -
Nitrate reductase (Ubiquinol-8) | 2 proton [cytosol] + Nitrate [cytosol] + Ubiquinol-8 [cytosol] => Water [cytosol] + 2 proton [extracellular space] + Nitrite [cytosol] + Ubiquinone-8 [cytosol] | several | - | Psychrobacter_sp._S7_bc06__testmultiplegenomes.RAST.CDS.1894 and Psychrobacter_sp._S7_bc06__testmultiplegenomes.RAST.CDS.1893 and Psychrobacter_sp._S7_bc06__testmultiplegenomes.RAST.CDS.1895 and Psychrobacter_sp._S7_bc06__testmultiplegenomes.RAST.CDS.1892 | -
Nitrate reductase (Menaquinol-8) | 2 proton [cytosol] + Menaquinol 8 [cytosol] + Nitrate [cytosol] => Water [cytosol] + 2 proton [extracellular space] + Menaquinone 8 [cytosol] + Nitrite [cytosol] | several | - | Psychrobacter_sp._S7_bc06__testmultiplegenomes.RAST.CDS.1893 and Psychrobacter_sp._S7_bc06__testmultiplegenomes.RAST.CDS.1894 and Psychrobacter_sp._S7_bc06__testmultiplegenomes.RAST.CDS.1895 and Psychrobacter_sp._S7_bc06__testmultiplegenomes.RAST.CDS.1892 | -
polyphosphate kinase | ATP + Diphosphate => ADP + triphosphate(5-) | cytosol | - | Psychrobacter_sp._S7_bc06__testmultiplegenomes.RAST.CDS.1986 | -
polyphosphate kinase | ATP + hydrogenphosphate <=> ADP + Diphosphate | cytosol | - | Psychrobacter_sp._S7_bc06__testmultiplegenomes.RAST.CDS.1986 | -

Genes: Psychrobacter_sp._S7_bc06__testmultiplegenomes.RAST.CDS.2520, Psychrobacter_sp._S7_bc06__testmultiplegenomes.RAST.CDS.2521, Psychrobacter_sp._S7_bc06__testmultiplegenomes.RAST.CDS.2516, Psychrobacter_sp._S7_bc06__testmultiplegenomes.RAST.CDS.2519, Psychrobacter_sp._S7_bc06__testmultiplegenomes.RAST.CDS.2517, Psychrobacter_sp._S7_bc06__testmultiplegenomes.RAST.CDS.2523, Psychrobacter_sp._S7_bc06__testmultiplegenomes.RAST.CDS.2515, Psychrobacter_sp._S7_bc06__testmultiplegenomes.RAST.CDS.2518, Psychrobacter_sp._S7_bc06__testmultiplegenomes.RAST.CDS.2522, Psychrobacter_sp._S7_bc06__testmultiplegenomes.RAST.CDS.674, Psychrobacter_sp._S7_bc06__testmultiplegenomes.RAST.CDS.941, Psychrobacter_sp._S7_bc06__testmultiplegenomes.RAST.CDS.791, Psychrobacter_sp._S7_bc06__testmultiplegenomes.RAST.CDS.57, Psychrobacter_sp._S7_bc06__testmultiplegenomes.RAST.CDS.2714, Psychrobacter_sp._S7_bc06__testmultiplegenomes.RAST.CDS.1491, Psychrobacter_sp._S7_bc06__testmultiplegenomes.RAST.CDS.669, Psychrobacter_sp._S7_bc06__testmultiplegenomes.RAST.CDS.668, Psychrobacter_sp._S7_bc06__testmultiplegenomes.RAST.CDS.612, Psychrobacter_sp._S7_bc06__testmultiplegenomes.RAST.CDS.673, Psychrobacter_sp._S7_bc06__testmultiplegenomes.RAST.CDS.662, Psychrobacter_sp._S7_bc06__testmultiplegenomes.RAST.CDS.664, Psychrobacter_sp._S7_bc06__testmultiplegenomes.RAST.CDS.670, Psychrobacter_sp._S7_bc06__testmultiplegenomes.RAST.CDS.667, Psychrobacter_sp._S7_bc06__testmultiplegenomes.RAST.CDS.661, Psychrobacter_sp._S7_bc06__testmultiplegenomes.RAST.CDS.666, Psychrobacter_sp._S7_bc06__testmultiplegenomes.RAST.CDS.672, Psychrobacter_sp._S7_bc06__testmultiplegenomes.RAST.CDS.665, Psychrobacter_sp._S7_bc06__testmultiplegenomes.RAST.CDS.660, Psychrobacter_sp._S7_bc06__testmultiplegenomes.RAST.CDS.671, Psychrobacter_sp._S7_bc06__testmultiplegenomes.RAST.CDS.1894, Psychrobacter_sp._S7_bc06__testmultiplegenomes.RAST.CDS.1893, Psychrobacter_sp._S7_bc06__testmultiplegenomes.RAST.CDS.1895, Psychrobacter_sp._S7_bc06__testmultiplegenomes.RAST.CDS.1892, Psychrobacter_sp._S7_bc06__testmultiplegenomes.RAST.CDS.1986